Lactobacillus lindneri DSM 20690 = JCM 11027 strain DSM 20690 (Tjmoutinho/Lactobacillus): Drug metabolism - cytochrome P450
Organism: Fructilactobacillus lindneri DSM 20690 = JCM 11027
3 reactions and 3 genes.
The model file names no subsystems; reactions are grouped by the subsystem or pathway that their identifiers have in BiGG, VMH, KEGG or MetaCyc, so a group may be only a fragment of its pathway.

reaction | equation | compartment | EC | gene rule | PMID
rxn11838_c: 4-hydroxy-5-phenyltetrahydro-1,3-oxazin-2-one:NAD+ oxidoreductase | NAD + 4-Hydroxy-5-phenyltetrahydro-1,3-oxazin-2-one <-> NADH + H+ + 5-Phenyl-1,3-oxazinane-2,4-dione | cytosol | 1.1.1.1 | 1122148_._7_._peg_._580 or 1122148_._7_._peg_._766 or 1122148_._7_._peg_._767 | -
rxn11809_c: alcophosphamide:NAD+ oxidoreductase | NADH + H+ + Aldophosphamide <-> NAD + Alcophosphamide | cytosol | 1.1.1.1 | 1122148_._7_._peg_._580 or 1122148_._7_._peg_._766 or 1122148_._7_._peg_._767 | -
rxn11834_c: 2-phenyl-1,3-propanediol monocarbamate:NAD+ oxidoreductase | NAD + 2-Phenyl-1,3-propanediol monocarbamate <-> NADH + H+ + 3-Carbamoyl-2-phenylpropionaldehyde | cytosol | 1.1.1.1 | 1122148_._7_._peg_._580 or 1122148_._7_._peg_._766 or 1122148_._7_._peg_._767 | -